Shewanella_woodyi_ATCC_51908_SEED_model (yw595/SEED): Glycolysis and Gluconeogenesis
Organism: Shewanella woodyi ATCC 51908
6 reactions and 7 genes.

1. 2-Phospho-D-glycerate hydro-lyase, EC 4.2.1.11
   2-Phospho-D-glycerate ⇌ H2O + Phosphoenolpyruvate  (cytosol)
   Genes: peg.3313

2. D-Fructose-1,6-bisphosphate 1-phosphohydrolase, EC 3.1.3.11
   H2O + D-fructose-1,6-bisphosphate → Phosphate + H+ + D-fructose-6-phosphate  (cytosol)
   Genes: peg.3722

3. 2-Phospho-D-glycerate 2,3-phosphomutase, EC 5.4.2.4
   2-Phospho-D-glycerate ⇌ 3-Phosphoglycerate  (cytosol)
   Genes: peg.4818

4. ATP:3-phospho-D-glycerate 1-phosphotransferase, EC 2.7.2.3
   ATP + H+ + 3-Phosphoglycerate ⇌ ADP + 1,3-Bisphospho-D-glycerate  (cytosol)
   Genes: peg.870

5. D-Glyceraldehyde-3-phosphate:NAD+ oxidoreductase(phosphorylating), EC 1.2.1.13
   NADH + 1,3-Bisphospho-D-glycerate → NAD + Phosphate + Glyceraldehyde3-phosphate  (cytosol)
   Genes: (peg.2367) or (peg.4329)

6. D-Glyceraldehyde-3-phosphate:NADP+ oxidoreductase(phosphorylating), EC 1.2.1.12
   NADPH + 1,3-Bisphospho-D-glycerate → NADP + Phosphate + Glyceraldehyde3-phosphate  (cytosol)
   Genes: peg.2369

Genes: peg.2367, peg.4329, peg.3313, peg.3722, peg.4818, peg.2369, peg.870